Pathway: Terpenoid backbone biosynthesis - Streptomyces sp. CFMR 7
KEGG pathway scz00900
Organism: Streptomyces sp. CFMR 7 (Prokaryotes > Bacteria > Actinomycetota > Streptomyces)
Genes are placed on KEGG's reference pathway by orthology. The organism may not use every step.
Class: Metabolism > Metabolism of terpenoids and polyketides

[C5 isoprenoid biosynthesis, non-mevalonate pathway (module M00096, complete in this genome)]
1. D-Glyceraldehyde 3-phosphate + Pyruvate <=> 1-Deoxy-D-xylulose 5-phosphate. Pyruvate + D-Glyceraldehyde 3-phosphate <=> 1-Deoxy-D-xylulose 5-phosphate + CO2 (R05636, EC 2.2.1.7). Catalysed by 1-deoxy-D-xylulose-5-phosphate synthase: ABE83_06420.
2. 1-Deoxy-D-xylulose 5-phosphate => 2-C-Methyl-D-erythritol 4-phosphate. 2-C-Methyl-D-erythritol 4-phosphate + NADP+ <=> 1-Deoxy-D-xylulose 5-phosphate + NADPH + H+ (R05688, EC 1.1.1.267). Catalysed by 1-deoxy-D-xylulose-5-phosphate reductoisomerase: ABE83_09015.
3. 2-C-Methyl-D-erythritol 4-phosphate => 4-(Cytidine 5'-diphospho)-2-C-methyl-D-erythritol. 2-C-Methyl-D-erythritol 4-phosphate + CTP <=> 4-(Cytidine 5'-diphospho)-2-C-methyl-D-erythritol + Diphosphate (R05633, EC 2.7.7.60). Catalysed by 2-C-methyl-D-erythritol 4-phosphate cytidylyltransferase: ABE83_16060.
4. 4-(Cytidine 5'-diphospho)-2-C-methyl-D-erythritol => 2-Phospho-4-(cytidine 5'-diphospho)-2-C-methyl-D-erythritol. 4-(Cytidine 5'-diphospho)-2-C-methyl-D-erythritol + ATP <=> 2-Phospho-4-(cytidine 5'-diphospho)-2-C-methyl-D-erythritol + ADP (R05634, EC 2.7.1.148). Catalysed by 4-diphosphocytidyl-2-C-methyl-D-erythritol kinase: ABE83_22150.
5. 2-Phospho-4-(cytidine 5'-diphospho)-2-C-methyl-D-erythritol => 2-C-Methyl-D-erythritol 2,4-cyclodiphosphate. 2-Phospho-4-(cytidine 5'-diphospho)-2-C-methyl-D-erythritol <=> 2-C-Methyl-D-erythritol 2,4-cyclodiphosphate + CMP (R05637, EC 4.6.1.12). Catalysed by 2-C-methyl-D-erythritol 2,4-cyclodiphosphate synthase: ABE83_16055.
6. 2-C-Methyl-D-erythritol 2,4-cyclodiphosphate => 1-Hydroxy-2-methyl-2-butenyl 4-diphosphate. 2-C-Methyl-D-erythritol 2,4-cyclodiphosphate + 2 Reduced ferredoxin <=> 1-Hydroxy-2-methyl-2-butenyl 4-diphosphate + H2O + 2 Oxidized ferredoxin (R08689, EC 1.17.7.1). Catalysed by (E)-4-hydroxy-3-methylbut-2-enyl-diphosphate synthase: ABE83_09005. Alternatively: 1-Hydroxy-2-methyl-2-butenyl 4-diphosphate + H2O + Oxidized flavodoxin <=> 2-C-Methyl-D-erythritol 2,4-cyclodiphosphate + Reduced flavodoxin (R10859, EC 1.17.7.3). Catalysed by (E)-4-hydroxy-3-methylbut-2-enyl-diphosphate synthase: ABE83_09005.
7. 1-Hydroxy-2-methyl-2-butenyl 4-diphosphate => Isopentenyl diphosphate. 1-Hydroxy-2-methyl-2-butenyl 4-diphosphate + 2 Reduced ferredoxin + 2 H+ <=> Isopentenyl diphosphate + 2 Oxidized ferredoxin + H2O (R05884, EC 1.17.7.4). Catalysed by 4-hydroxy-3-methylbut-2-en-1-yl diphosphate reductase: ABE83_12180, ABE83_24385.
8. Isopentenyl diphosphate <=> Dimethylallyl diphosphate (R01123, EC 5.3.3.2). Catalysed by isopentenyl-diphosphate Delta-isomerase: ABE83_03735.

[C10-C20 isoprenoid biosynthesis, bacteria (module M00364, complete in this genome)]
1. Dimethylallyl diphosphate + Isopentenyl diphosphate => Geranyl diphosphate. Dimethylallyl diphosphate + Isopentenyl diphosphate <=> Diphosphate + Geranyl diphosphate (R01658, EC 2.5.1.1). Catalysed by geranylgeranyl diphosphate synthase, type I: ABE83_01580, ABE83_11170, ABE83_00545, ABE83_03665.
2. Geranyl diphosphate + Isopentenyl diphosphate => trans,trans-Farnesyl diphosphate. Geranyl diphosphate + Isopentenyl diphosphate <=> Diphosphate + trans,trans-Farnesyl diphosphate (R02003, EC 2.5.1.10). Catalysed by geranylgeranyl diphosphate synthase, type I: ABE83_01580, ABE83_11170, ABE83_00545, ABE83_03665.
3. trans,trans-Farnesyl diphosphate + Isopentenyl diphosphate => Geranylgeranyl diphosphate. trans,trans-Farnesyl diphosphate + Isopentenyl diphosphate <=> Diphosphate + Geranylgeranyl diphosphate (R02061, EC 2.5.1.29). Catalysed by geranylgeranyl diphosphate synthase, type I: ABE83_01580, ABE83_11170, ABE83_00545, ABE83_03665.

[Further reactions]
* Acetyl-CoA <=> Acetoacetyl-CoA. 2 Acetyl-CoA <=> CoA + Acetoacetyl-CoA (R00238, EC 2.3.1.9). Catalysed by acetyl-CoA C-acetyltransferase: ABE83_21300, ABE83_34035, ABE83_26250, ABE83_07965, ABE83_27920, ABE83_05915, ABE83_10590, ABE83_07225, ABE83_22615, ABE83_03830.
* trans-Anhydromevalonate 5-phosphate => Isopentenyl phosphate. trans-Anhydromevalonate 5-phosphate <=> Isopentenyl phosphate + CO2 (R12895, EC 4.1.1.126). Catalysed by flavin prenyltransferase: ABE83_21200.
* Geranyl diphosphate + Isopentenyl diphosphate => 2-cis,6-trans-Farnesyl diphosphate. Geranyl diphosphate + Isopentenyl diphosphate <=> 2-cis,6-trans-Farnesyl diphosphate + Diphosphate (R08528, EC 2.5.1.68). Catalysed by short-chain Z-isoprenyl diphosphate synthase: ABE83_33315, ABE83_12315.
* 1-Hydroxy-2-methyl-2-butenyl 4-diphosphate => Dimethylallyl diphosphate. Dimethylallyl diphosphate + 2 Oxidized ferredoxin + H2O <=> 1-Hydroxy-2-methyl-2-butenyl 4-diphosphate + 2 Reduced ferredoxin + 2 H+ (R08210, EC 1.17.7.4). Catalysed by 4-hydroxy-3-methylbut-2-en-1-yl diphosphate reductase: ABE83_12180, ABE83_24385.
* trans,trans-Farnesyl diphosphate => di-trans,poly-cis-Undecaprenyl diphosphate. trans,trans-Farnesyl diphosphate + 8 Isopentenyl diphosphate <=> di-trans,poly-cis-Undecaprenyl diphosphate + 8 Diphosphate (R06447, EC 2.5.1.31). Catalysed by undecaprenyl diphosphate synthase: ABE83_25460.

[Modules complete in this genome]
* C10-C20 isoprenoid biosynthesis, bacteria (M00364)
* C10-C20 isoprenoid biosynthesis, archaea (M00365)
* C5 isoprenoid biosynthesis, non-mevalonate pathway (M00096)
